Path2Models BMID000000141400: Methane metabolism
Organism: Lawsonia intracellularis (strain PHE/MN1-00)
18 reactions and 25 genes.
The model assigns no subsystems; reactions are grouped by the KEGG pathway of their KEGG reaction, so a group may be only a fragment of its pathway. Arrows are two-way because the pipeline did not curate directions.

- D-fructofuranose 1,6-bisphosphate(4-) <=> D-glyceraldehyde 3-phosphate + glycerone phosphate in the intracellular. D-fructose-1,6-bisphosphate D-glyceraldehyde-3-phosphate-lyase (glycerone-phosphate-forming) (EC 4.1.2.13), encoded by LI0763 or MetaCyc_GH6E_790_MONOMER.
- H(+) + D-fructofuranose 1,6-bisphosphate(4-) + ADP <=> ATP + beta-D-fructofuranose 6-phosphate(2-) in the intracellular. ATP:D-fructose-6-phosphate 1-phosphotransferase (EC 2.7.1.11), encoded by LI0052 or LI0228 or LI0369 or MetaCyc_GH6E_54_MONOMER.
- H2O + D-fructofuranose 1,6-bisphosphate(4-) <=> beta-D-fructofuranose 6-phosphate(2-) + phosphate in the intracellular. D-Fructose-1,6-bisphosphate 1-phosphohydrolase (EC 3.1.3.11), encoded by LI0228 or LI0369 or LI0052 or MetaCyc_GH6E_237_MONOMER or MetaCyc_GH6E_379_MONOMER.
- H(+) + NADH(2-) + 3-phospho-hydroxypyruvate <=> 3-phospho-D-glycerate + NAD(+) in the intracellular. 3-Phospho-D-glycerate:NAD+ 2-oxidoreductase (EC 1.1.1.95), encoded by LI0671.
- 3-phospho-D-glycerate <=> 2-phospho-D-glycerate in the intracellular. 2-Phospho-D-glycerate 2,3-phosphomutase (EC 5.4.2.1, 5.4.2.4), encoded by LI1015 or MetaCyc_GH6E_1055_MONOMER.
- H2O + phosphoenolpyruvate <=> 2-phospho-D-glycerate in the intracellular. 2-phospho-D-glycerate hydro-lyase (phosphoenolpyruvate-forming) (EC 4.2.1.11), encoded by LI0091 or MetaCyc_GH6E_94_MONOMER.
- H(+) + NADH(2-) + 3-hydroxypyruvate <=> D-glycerate + NAD(+) in the intracellular. D-Glycerate:NAD+ 2-oxidoreductase (EC 1.1.1.26, 1.1.1.29, 1.1.1.79, 1.1.1.81), encoded by LI1043.
- H(+) + NADH(2-) + formaldehyde <=> methanol + NAD(+) in the intracellular. methanol:NAD+ oxidoreductase (EC 1.1.1.244), encoded by LI0842.
- hydrogen peroxide + formaldehyde <=> methanol + dioxygen in the intracellular. Methanol:oxygen oxidereductase (EC 1.1.3.13), encoded by LI0842.
- 2 H(+) + 2 ferrocytochrome c + formaldehyde <=> methanol + 2 ferricytochrome c in the intracellular. methanol:ferricytochrome-c oxidoreductase (EC 1.1.2.7), encoded by LI0842.
- H(+) + NADH(2-) + oxaloacetate <=> NAD(+) + (S)-malate in the intracellular. (S)-malate:NAD+ oxidoreductase (EC 1.1.1.299, 1.1.1.37, 1.1.1.38), no gene assigned.
- CoA + acetyl phosphate(2-) <=> acetyl-CoA(4-) + phosphate in the intracellular. acetyl-CoA:phosphate acetyltransferase (EC 2.3.1.8), encoded by LI0279 or MetaCyc_GH6E_288_MONOMER.
- H(+) + CO(2) + reduced ferredoxin + acetyl-CoA(4-) <=> CoA + oxidized ferredoxin + pyruvate in the intracellular. pyruvate:ferredoxin 2-oxidoreductase (CoA-acetylating) (EC 1.2.7.-, 1.2.7.1), encoded by LI0278.
- H2O + pyruvate + ATP <=> 2 H(+) + AMP + phosphoenolpyruvate + phosphate in the intracellular. ATP:pyruvate,water phosphotransferase (EC 2.7.9.2), encoded by LI0025 or LI1095 or MetaCyc_GH6E_26_MONOMER.
- acetyl phosphate(2-) + ADP <=> acetate + ATP in the intracellular. ATP:acetate phosphotransferase (EC 2.7.2.1, 2.7.2.15), encoded by LI0280 or MetaCyc_GH6E_289_MONOMER.
- (6R)-5,10-methylenetetrahydrofolate + H2O + glycine <=> L-serine + (6S)-5,6,7,8-tetrahydrofolate in the intracellular. 5,10-Methylenetetrahydrofolate:glycine hydroxymethyltransferase (EC 2.1.2.1), encoded by LI0159 or MetaCyc_GH6E_166_MONOMER.
- H2O + glycine + 5,10-methylenetetrahydromethanopterin(3-) <=> L-serine + 5,6,7,8-tetrahydromethanopterin(3-) in the intracellular. 5,10-methylenetetrahydromethanopterin:glycine hydroxymethyltransferase (EC 2.1.2.-, 2.1.2.1), encoded by LI0159.
- L-serine + glyoxylate <=> glycine + 3-hydroxypyruvate in the intracellular. L-Serine:glyoxylate aminotransferase (EC 2.6.1.45), encoded by LI0159.

Genes: LI0763, MetaCyc_GH6E_790_MONOMER, LI0091, MetaCyc_GH6E_94_MONOMER, LI1015, MetaCyc_GH6E_1055_MONOMER, LI0052, LI0228, LI0369, MetaCyc_GH6E_54_MONOMER, MetaCyc_GH6E_237_MONOMER, MetaCyc_GH6E_379_MONOMER, LI0671, LI1043, LI0159, MetaCyc_GH6E_166_MONOMER, LI0279, MetaCyc_GH6E_288_MONOMER, LI0280, MetaCyc_GH6E_289_MONOMER, LI0025, LI1095, MetaCyc_GH6E_26_MONOMER, LI0842, LI0278